SRR9220399.asm1 (Gibbons-Lab/2021_microbiome_course_data): Cell Envelope Biosynthesis, Cellulose Metabolism
Organism: an organism or community that the file does not name
3 reactions and 5 genes.
The model file names no subsystems; reactions are grouped by the subsystem or pathway that their identifiers have in BiGG, VMH, KEGG or MetaCyc, so a group may be only a fragment of its pathway.

1. Cellulose synthase  UDP forming (CELLS)
   H2O [cytosol] + 4 UDPglucose [cytosol] => Cellulose (n=4 repeating units) [periplasm] + 4 H+ [cytosol] + 4 UDP [cytosol]
   Genes: k141_165_30 and k141_165_31 and k141_165_33

2. Endo 1 4 D glucanase cellolose (CELASEpp)
   Cellulose (n=4 repeating units) + H2O => 2 Cellobiose  (periplasm)
   Genes: k141_165_32

3. Beta glucosidase  periplasmic (BGLApp)
   Cellobiose + H2O => 2 D-Glucose  (periplasm)
   Genes: k141_174_35